One subsystem of (Ecoli_split_inter)-(basic)-(all)-(3.0) (bgoli/cbmpy-dev), a genome-scale metabolic model of an organism or community that the file does not name: 13 reactions.
The model file names no subsystems; reactions are grouped by the subsystem or pathway that their identifiers have in BiGG, VMH, KEGG or MetaCyc, so a group may be only a fragment of its pathway.

1. succinyl-diaminopimelate desuccinylase, EC 3.5.1.18
   H2O + N-Succinyl-LL-2,6-diaminoheptanedioate => Succinate + LL-2,6-Diaminoheptanedioate  (cytosol)

2. diaminopimelate epimerase, EC 5.1.1.7
   LL-2,6-Diaminoheptanedioate <=> meso-2,6-Diaminoheptanedioate  (cytosol)

3. diaminopimelate decarboxylase, EC 4.1.1.20
   meso-2,6-Diaminoheptanedioate + H+ => CO2 + L-Lysine  (cytosol)

4. lysine decarboxylase, EC 4.1.1.18
   L-Lysine + H+ => CO2 + 1,5-Diaminopentane  (cytosol)

5. homoserine kinase, EC 2.7.1.39
   ATP + L-Homoserine => ADP + H+ + O-Phospho-L-homoserine  (cytosol)

6. threonine synthase, EC 4.2.3.1
   H2O + O-Phospho-L-homoserine => L-Threonine + Phosphate  (cytosol)

7. aspartate kinase, EC 2.7.2.4
   ATP + L-Aspartate <=> ADP + 4-Phospho-L-aspartate  (cytosol)

8. aspartate-semialdehyde dehydrogenase, EC 1.2.1.11
   Phosphate + Nicotinamide adenine dinucleotide phosphate + L-Aspartate 4-semialdehyde <=> Nicotinamide adenine dinucleotide phosphate - reduced + 4-Phospho-L-aspartate + H+  (cytosol)

9. succinyldiaminopimelate transaminase, EC 2.6.1.17
   N-Succinyl-LL-2,6-diaminoheptanedioate + 2-Oxoglutarate <=> L-Glutamate + N-Succinyl-2-L-amino-6-oxoheptanedioate  (cytosol)

10. homoserine dehydrogenase (NADPH), EC 1.1.1.3
   Nicotinamide adenine dinucleotide phosphate + L-Homoserine <=> Nicotinamide adenine dinucleotide phosphate - reduced + H+ + L-Aspartate 4-semialdehyde  (cytosol)

11. dihydrodipicolinate synthase
   Pyruvate + L-Aspartate 4-semialdehyde => 2 H2O + H+ + 2,3-Dihydrodipicolinate  (cytosol)

12. dihydrodipicolinate reductase (NADPH), EC 1.3.1.26
   2,3-Dihydrodipicolinate + Nicotinamide adenine dinucleotide phosphate - reduced + H+ => Nicotinamide adenine dinucleotide phosphate + 2,3,4,5-Tetrahydrodipicolinate  (cytosol)

13. tetrahydrodipicolinate succinylase, EC 2.3.1.117
   H2O + Succinyl-CoA + 2,3,4,5-Tetrahydrodipicolinate => Coenzyme A + N-Succinyl-2-L-amino-6-oxoheptanedioate  (cytosol)

Subsystem: Threonine and Lysine Metabolism